One subsystem of Path2Models BMID000000141388, a genome-scale metabolic model of Achromobacter xylosoxidans (strain A8): 1 reaction.
The model assigns no subsystems; reactions are grouped by the KEGG pathway of their KEGG reaction, so a group may be only a fragment of its pathway. Arrows are two-way because the pipeline did not curate directions.

1. 2-trans,6-trans-farnesol:NADP+ 1-oxidoreductase, EC 1.1.1.216
   H(+) + (2E,6E)-farnesal + NADPH <=> (2E,6E)-farnesol + NADP(+)  (intracellular)

Subsystem: Sesquiterpenoid and triterpenoid biosynthesis